Cardiolipin Biosynthesis CL(i-13:0/i-12:0/a-25:0/i-14:0)[rac] (SMP0376736)

Organism: Homo sapiens
Category: Metabolite Pathway / Metabolic

Description
Cardiolipin (CL) is an important component of the inner mitochondrial membrane where it constitutes about 20% of the total lipid composition. It is essential for the optimal function of numerous enzymes that are involved in mitochondrial energy metabolism (Wikipedia). Cardiolipin biosynthesis occurs mainly in the mitochondria, but there also exists an alternative synthesis route for CDP-diacylglycerol that takes place in the endoplasmic reticulum. This second route may supplement this pathway. All membrane-localized enzymes are coloured dark green in the image. First, dihydroxyacetone phosphate (or glycerone phosphate) from glycolysis is used by the cytosolic enzyme glycerol-3-phosphate dehydrogenase [NAD(+)] to synthesize sn-glycerol 3-phosphate. Second, the mitochondrial outer membrane enzyme glycerol-3-phosphate acyltransferase esterifies an acyl-group to the sn-1 position of sn-glycerol 3-phosphate to form 1-acyl-sn-glycerol 3-phosphate (lysophosphatidic acid or LPA). Third, the enzyme 1-acyl-sn-glycerol-3-phosphate acyltransferase converts LPA into phosphatidic acid (PA or 1,2-diacyl-sn-glycerol 3-phosphate) by esterifying an acyl-group to the sn-2 position of the glycerol backbone. PA is then transferred to the inner mitochondrial membrane to continue cardiolipin synthesis. Fourth, magnesium-dependent phosphatidate cytidylyltransferase catalyzes the conversion of PA into CDP-diacylglycerol. Fifth, CDP-diacylglycerol--glycerol-3-phosphate 3-phosphatidyltransferase synthesizes phosphatidylglycerophosphate (PGP). Sixth, phosphatidylglycerophosphatase and protein-tyrosine phosphatase dephosphorylates PGP to form phosphatidylglycerol (PG). Last, cardiolipin synthase catalyzes the synthesis of cardiolipin by transferring a phosphatidyl group from a second CDP-diacylglycerol to PG. It requires a divalent metal cation cofactor.

Reactions among these elements
1. Dihydroxyacetone phosphate + NADH => Glycerol 3-phosphate + NAD; enzyme: Glycerol-3-phosphate dehydrogenase [NAD(+)], cytoplasmic (GPD1)
2. Isotridecanoyl-CoA + Glycerol 3-phosphate => Coenzyme A + LysoPA(i-13:0/0:0); enzyme: Glycerol-3-phosphate acyltransferase (GPAM)
3. LysoPA(i-13:0/0:0) + Isododecanoyl-CoA => PA(i-13:0/i-12:0) + Coenzyme A; enzyme: 1-Acyl-sn-glycerol-3-phosphate acyltransferase epsilon (AGPAT5)
4. Cytidine triphosphate + PA(i-13:0/i-12:0) => Pyrophosphate + CDP-DG(i-13:0/i-12:0); enzyme: Phosphatidate cytidylyltransferase 2 (CDS2)
5. CDP-DG(i-13:0/i-12:0) + Glycerol 3-phosphate => PGP(i-13:0/i-12:0) + Cytidine monophosphate; enzyme: CDP-diacylglycerol--glycerol-3-phosphate 3-phosphatidyltransferase, mitochondrial (PGS1)

Proteins
Glycerol-3-phosphate dehydrogenase [NAD(+)], cytoplasmic (GPD1, P21695); 1-Acyl-sn-glycerol-3-phosphate acyltransferase epsilon (AGPAT5, Q9NUQ2); Phosphatidate cytidylyltransferase 2 (CDS2, O95674); CDP-diacylglycerol--glycerol-3-phosphate 3-phosphatidyltransferase, mitochondrial (PGS1, Q32NB8); Phosphatidylglycerophosphatase and protein-tyrosine phosphatase 1 (PTPMT1, Q8WUK0); Cardiolipin synthase (CRLS1, Q9UJA2); Glycerol-3-phosphate acyltransferase

Genes in the diagram
GPAM

Metabolites
CDP-DG(a-25:0/i-14:0); CDP-DG(i-13:0/i-12:0); Coenzyme A; Cytidine monophosphate; Cytidine triphosphate; Dihydroxyacetone phosphate; Glycerol 3-phosphate; Hydrogen Ion; Isododecanoyl-CoA; Isotridecanoyl-CoA; LysoPA(i-13:0/0:0); NAD; NADH; PA(i-13:0/i-12:0); PG(16:0/16:0); PGP(i-13:0/i-12:0); Phosphate; Pyrophosphate; Water

References
PMID 16678169, PMID 21173190, PMID 22409430, PMID 16460752, PMID 24549054, PMID 7772607, PMID 14702039, PMID 17974005